One subsystem of AGORA2 Escherichia coli KTE70, a genome-scale metabolic model of Escherichia coli KTE70, version 2.01: 31 reactions and 35 genes.

1. Glucosyltransferase IV, reversible, EC 2.4.1.-
   phosphate + Sucrose <-> D-Fructose + D-Glucose 1-phosphate  (cytosol)
   Genes: WP_015674656.1

2. 3-deoxy-D-manno-octulosonic-acid 8-phosphate synthease, reversible, EC 2.5.1.55
   D-Arabinose 5-phosphate + H2O + Phosphoenolpyruvate <-> 3-Deoxy-D-manno-octulosonate 8-phosphate + phosphate  (cytosol)
   Genes: A1UC_RS17975

3. 3-deoxy-manno-octulosonate-8-phosphatase, EC 3.1.3.45
   H2O + 3-Deoxy-D-manno-octulosonate 8-phosphate -> 3-Deoxy-D-manno-2-octulosonate + phosphate  (cytosol)
   Genes: A1UC_RS10845

4. 3-deoxy-manno-octulosonate cytidylyltransferase, EC 2.7.7.38
   CTP + 3-Deoxy-D-manno-2-octulosonate -> CMP-3-deoxy-D-manno-octulosonate + Diphosphate  (cytosol)
   Genes: (WP_000030744.1 or A1UC_RS12060 or A1UC_RS16670 or WP_000011609.1) or A1UC_RS23860

5. 3-deoxy-D-manno-octulosonic acid transferase, EC 2.4.99.13
   CMP-3-deoxy-D-manno-octulosonate + KDO-lipid IV(A) <-> CMP + H+ + KDO(2)-lipid IV(A)  (cytosol)

6. Endotoxin Synthesis (lauroyl transferase), EC 2.3.1.-
   Dodecanoyl-ACP (n-C12:0ACP) + KDO(2)-lipid IV(A) -> acyl carrier protein + KDO(2)-lipid IV(A) with laurate  (cytosol)
   Genes: A1UC_RS04755 or A1UC_RS17250 or A1UC_RS01740 or A1UC_RS15240 or WP_001295958.1

7. Endotoxin Synthesis (myristoyl transferase), EC 2.3.1.-
   KDO(2)-lipid IV(A) with laurate + Myristoyl-ACP (n-C14:0ACP) -> acyl carrier protein + KDO(2)-lipid (A)  (cytosol)
   Genes: WP_001329664.1

8. heptosyltransferase I (LPS core synthesis), EC 2.4.1.-
   ADP-L-glycero-D-manno-heptose + KDO(2)-lipid (A) -> ADP + H+ + heptosyl-kdo2-lipidA  (cytosol)
   Genes: A1UC_RS08645

9. heptosyltransferase II (LPS core synthesis), EC 2.4.1.-
   ADP-L-glycero-D-manno-heptose + heptosyl-kdo2-lipidA -> ADP + H+ + heptosyl-heptosyl-kdo2-lipidA  (cytosol)
   Genes: A1UC_RS08650

10. LPS heptose kinase I (LPS core synthesis), EC 2.7.1.166
   ATP + heptosyl-heptosyl-kdo2-lipidA -> ADP + H+ + phospho-heptosyl-heptosyl-kdo2-lipidA  (cytosol)
   Genes: A1UC_RS08610

11. heptosyltransferase III (LPS core synthesis), EC 2.4.1.-
   ADP-L-glycero-D-manno-heptose + phospho-heptosyl-heptosyl-kdo2-lipidA -> ADP + H+ + heptosyl-phospho-heptosyl-heptosyl-kdo2-lipidA  (cytosol)
   Genes: A1UC_RS08600

12. LPS heptose kinase II (LPS core synthesis), EC 2.7.1.167
   ATP + heptosyl-phospho-heptosyl-heptosyl-kdo2-lipidA -> ADP + H+ + phospho-heptosyl-phospho-heptosyl-heptosyl-kdo2-lipidA  (cytosol)
   Genes: A1UC_RS08625

13. 3-deoxy-D-manno-octulosonic acid transferase III (LPS core biosynthesis), EC 2.4.99.12
   CMP-3-deoxy-D-manno-octulosonate + phospho-heptosyl-phospho-heptosyl-heptosyl-kdo2-lipidA -> CMP + H+ + kdo-phospho-heptosyl-phospho-heptosyl-heptosyl-kdo2-lipidA  (cytosol)

14. rhamnosyltransferase I (LPS core biosynthesis), EC 2.4.1.-
   dTDP-L-rhamnose + kdo-phospho-heptosyl-phospho-heptosyl-heptosyl-kdo2-lipidA -> dTDP + H+ + inner core oligosaccharide lipid A (E coli)  (cytosol)

15. glucosyltransferase I (LPS core synthesis), EC 2.4.1.-
   inner core oligosaccharide lipid A (E coli) + UDPglucose -> glucosyl-inner core oligosaccharide lipid A + H+ + UDP  (cytosol)
   Genes: A1UC_RS08605

16. galactosyltransferase I (LPS core synthesis), EC 2.4.1.-
   glucosyl-inner core oligosaccharide lipid A + UDPglucose -> galactosyl-glucosyl-inner core oligosaccharide lipid A + H+ + UDP  (cytosol)

17. glucosyltransferase II (LPS core synthesis), EC 2.4.1.-
   galactosyl-glucosyl-inner core oligosaccharide lipid A + UDPglucose -> glucosyl-galactosyl-glucosyl-inner core oligosaccharide lipid A + H+ + UDP  (cytosol)

18. glucosyltransferase III (LPS core synthesis), EC 2.4.1.-
   glucosyl-galactosyl-glucosyl-inner core oligosaccharide lipid A + UDPglucose -> glucosyl-glucosyl-galactosyl-glucosyl-inner core oligosaccharide lipid A + H+ + UDP  (cytosol)
   Genes: A1UC_RS08630

19. heptosyltransferase IV (LPS core synthesis), EC 2.4.1.56
   ADP-L-glycero-D-manno-heptose + glucosyl-glucosyl-galactosyl-glucosyl-inner core oligosaccharide lipid A -> ADP + core oligosaccharide lipid A + H+  (cytosol)

20. 3-deoxy-D-manno-octulosonic acid transferase, EC 2.4.99.12
   CMP-3-deoxy-D-manno-octulosonate + 2,3,23-Tetrakis(beta-hydroxymyristoyl)-D-glucosaminyl-1,6-beta-D-glucosamine 1,4-bisphosphate -> CMP + H+ + KDO-lipid IV(A)  (cytosol)

21. sedoheptulose 7-phosphate isomerase (reversible), EC 5.3.1.-
   Sedoheptulose 7-phosphate <-> D-Glycero-D-manno-heptose 7-phosphate  (cytosol)

22. D-glycero-D-manno-heptose 7-phosphate kinase, EC 2.7.1.167, 2.7.7.70
   ATP + D-Glycero-D-manno-heptose 7-phosphate -> ADP + D-Glycero-D-manno-heptose 1,7-bisphosphate + H+  (cytosol)

23. D-glycero-D-manno-heptose 1,7-bisphosphate phosphatase, EC 3.1.3.82, 3.1.3.83
   D-Glycero-D-manno-heptose 1,7-bisphosphate + H2O -> D-Glycero-D-manno-heptose 1-phosphate + phosphate  (cytosol)
   Genes: A1UC_RS23725 or WP_001298457.1

24. D-glycero-D-manno-hepose 1-phosphate adenyltransferase, EC 2.7.1.167, 2.7.7.70
   ATP + D-Glycero-D-manno-heptose 1-phosphate + H+ -> ADP-D-glycero-D-manno-heptose + Diphosphate  (cytosol)

25. ADP-D-glycero-D-manno-heptose epimerase, EC 5.1.3.20
   ADP-D-glycero-D-manno-heptose -> ADP-L-glycero-D-manno-heptose  (cytosol)
   Genes: A1UC_RS08655 or WP_001339507.1

26. dTDP-4-dehydrorhamnose reductase, reversible, EC 1.1.1.133
   dTDP-4-dehydro-6-deoxy-L-mannose(2-) + H+ + NADPH <-> dTDP-L-rhamnose + NADP+  (cytosol)
   Genes: A1UC_RS00440 or A1UC_RS00440

27. UDP-3-O-acetylglucosamine deacetylase, EC 3.5.1.108
   H2O + UDP-3-O-(3-hydroxytetradecanoyl)-N-acetylglucosamine -> Acetate + UDP-3-O-(3-hydroxytetradecanoyl)-D-glucosamine  (cytosol)
   Genes: A1UC_RS24265 or WP_000595482.1

28. UDP-3-O-(3-hydroxymyristoyl)glucosamine acyltransferase, EC 2.3.1.191
   (R)-3-Hydroxytetradecanoyl-[acyl-carrier protein] + UDP-3-O-(3-hydroxytetradecanoyl)-D-glucosamine -> acyl carrier protein + H+ + UDP-2,3-bis(3-hydroxytetradecanoyl)glucosamine  (cytosol)
   Genes: A1UC_RS23840

29. Lipid A disaccaride synthase, EC 2.4.1.182
   2,3-Bis(3-hydroxytetradecanoyl)-beta-D-glucosaminyl 1-phosphate + UDP-2,3-bis(3-hydroxytetradecanoyl)glucosamine -> H+ + Lipid A Disaccharide + UDP  (cytosol)
   Genes: WP_000139684.1 or A1UC_RS23825

30. Tetraacyldisaccharide 4kinase, EC 2.7.1.130
   ATP + Lipid A Disaccharide -> ADP + H+ + 2,3,23-Tetrakis(beta-hydroxymyristoyl)-D-glucosaminyl-1,6-beta-D-glucosamine 1,4-bisphosphate  (cytosol)
   Genes: WP_000570527.1 or A1UC_RS16655

31. UDP-sugar hydrolase, EC 3.6.1.45
   H2O + UDP-2,3-bis(3-hydroxytetradecanoyl)glucosamine -> 2 H+ + 2,3-Bis(3-hydroxytetradecanoyl)-beta-D-glucosaminyl 1-phosphate + UMP  (cytosol)
   Genes: WP_000212266.1 or A1UC_RS22150

Subsystem: Lipopolysaccharide biosynthesis